One subsystem of reduced_model_S24 (LewisLabUCSD/iCHO3K), a genome-scale metabolic model of an organism or community that the file does not name: 19 reactions and 13 genes.

reaction | equation | compartment | EC | gene rule | PMID
N-((R)-Pantothenoyl)-L-cysteine carboxy-lyase Pantothenate and CoA biosynthesis EC:4.1.1.30 | H+ + n-[(r)-pantothenoyl]-l-cysteinate ⇌ co2 + pantetheine | cytosol | 4.1.1.30 | - | -
ATP:pantetheine 4'-phosphotransferase | atp c10h12n5o13p3 + pantetheine → H+ + adp c10h12n5o10p2 + pantetheine 4'-phosphate | cytosol | - | Pank3 or Pank2 or Pank1 or Pank4 | -
phosphatase (pan4p) | h2o + pantetheine 4'-phosphate → phosphate + pantetheine | cytosol | 3.1.3.- | - | -
Hydrolase Class ( RXN R02973) | h2o + pantetheine → (r)-pantothenate + cysteamine | cytosol | 3.5.1.92 | Vnn1 | -
pantothenate kinase | atp c10h12n5o13p3 + (r)-pantothenate → H+ + adp c10h12n5o10p2 + d-4'-phosphopantothenate | cytosol | 2.7.1.33 | Pank3 or Pank2 or Pank1 or Pank4 | -
(R)-4-Phosphopantothenate:L-cysteine ligase EC:6.3.2.5 | l-cysteine + ctp c9h12n3o14p3 + d-4'-phosphopantothenate → H+ + diphosphate + cmp c9h12n3o8p + n-((r)-4-phosphopantothenoyl)-l-cysteine | cytosol | 6.3.2.5 | Ppcs | -
phosphopantothenoylcysteine decarboxylase | H+ + n-((r)-4-phosphopantothenoyl)-l-cysteine → co2 + pantetheine 4'-phosphate | cytosol | 4.1.1.36 | Ppcdc | -
Phosphopantetheine adenylyltransferase (EC 2.7.7.3) | atp c10h12n5o13p3 + H+ + pantetheine 4'-phosphate → diphosphate + dephospho-coa | cytosol | - | Coasy | -
dephospho-CoA kinase | atp c10h12n5o13p3 + dephospho-coa → H+ + CoA + adp c10h12n5o10p2 | cytosol | 2.7.1.24 | Coasy | -
phosphopantothenate-cysteine ligase | atp c10h12n5o13p3 + l-cysteine + d-4'-phosphopantothenate → amp c10h12n5o7p + H+ + diphosphate + n-((r)-4-phosphopantothenoyl)-l-cysteine | cytosol | 6.3.2, 6.3.2.5 | Ppcs | -
ATP:pantothenate 4-phosphotransferase | atp c10h12n5o13p3 + n-[(r)-pantothenoyl]-l-cysteinate → H+ + adp c10h12n5o10p2 + n-((r)-4-phosphopantothenoyl)-l-cysteine | cytosol | 2.7.1.33 | Pank3 or Pank2 or Pank1 or Pank4 | -
ATP:pantothenate 4-phosphotransferase | atp c10h12n5o13p3 + n-[(r)-pantothenoyl]-l-cysteinate → H+ + adp c10h12n5o10p2 + n-((r)-4-phosphopantothenoyl)-l-cysteine | mitochondrion | 2.7.1.33 | Pank3 or Pank2 or Pank1 or Pank4 | -
N-[(R)-4-Phosphopantothenoyl]-L-cysteine carboxy-lyase Pantothenate and CoA biosynthesis EC:4.1.1.36 | H+ + n-((r)-4-phosphopantothenoyl)-l-cysteine ⇌ co2 + pantetheine 4'-phosphate | mitochondrion | 4.1.1.36 | Ppcdc | -
ATP:pantetheine-4-phosphate adenylyltransferase Pantothenate and CoA biosynthesis EC:2.7.7.3 | H+ + atp c10h12n5o13p3 + pantetheine 4'-phosphate → diphosphate + dephospho-coa | mitochondrion | - | Coasy | -
ATP:dephospho-CoA 3-phosphotransferase Pantothenate and CoA biosynthesis EC:2.7.1.24 | atp c10h12n5o13p3 + dephospho-coa → CoA + H+ + adp c10h12n5o10p2 | mitochondrion | - | Coasy | -
Lysosomal Acid Phosphorylase (CoA) | h2o + CoA → phosphate + dephospho coenzyme a | lysosome | - | Acp2 or Acp3 or Acp6 or Acp5 | -
ATP:pantothenate 4-phosphotransferase Pantothenate and CoA biosynthesis EC:2.7.1.33 | atp c10h12n5o13p3 + pantetheine → H+ + adp c10h12n5o10p2 + pantetheine 4'-phosphate | mitochondrion | 2.7.1.33, 2.7.1.34 | Pank3 or Pank2 or Pank1 or Pank4 | -
phosphopantetheinyl transferase | CoA + apoprotein → adenosine 3',5'-bismonophosphate + acyl carrier protein | cytosol | 2.7.8.7 | Aasdhppt | -
[Acyl-carrier-protein] 4-pantetheine-phosphohydrolase Pantothenate and CoA biosynthesis EC:3.1.4.14 | h2o + acyl carrier protein → apoprotein + pantetheine 4'-phosphate | cytosol | 3.1.4.14 | - | -

Genes: Aasdhppt, Pank3, Pank2, Pank1, Pank4, Coasy, Acp2, Acp3, Acp6, Acp5, Vnn1, Ppcdc, Ppcs

Subsystem: COA METABOLISM